One subsystem of AGORA2 Mycobacterium abscessus 4S 0206, a genome-scale metabolic model of Mycobacterium abscessus 4S 0206, version 2.01: 24 reactions and 19 genes.
Reactions are grouped by the subsystem they have in other AGORA2 strains.

- chorismate + L-glutamine => 4-amino-4-deoxychorismate + L-glutamate in the cytoplasm. 4-amino-4-deoxychorismate synthase (EC 2.6.1.85), encoded by 1001723.3.342_22.peg or 1001723.3.4753_21.peg. MetaNetX MNXR30623.
- 4-amino-4-deoxychorismate => 4-Aminobenzoate + H+ + Pyruvate in the cytoplasm. 4-aminobenzoate synthase (EC 4.1.3.38), encoded by 1001723.3.2243.peg. MetaNetX MNXR467.
- 2-Amino-4-hydroxy-6-hydroxymethyl-7,8-dihydropteridine + 4-Aminobenzoate => Dihydropteroate + H2O in the cytoplasm. dihydropteroate synthase (EC 2.5.1.15), encoded by HJ80_RS12995. MetaNetX MNXR1587.
- ATP + Dihydropteroate + L-glutamate => ADP + 7,8-Dihydrofolate + H+ + phosphate in the cytoplasm. dihydrofolate synthase (EC 6.3.2.12), encoded by 1001723.3.821_11_19.peg. MetaNetX MNXR32670.
- 7,8-Dihydrofolate + NADP+ <=> Folate + NADPH in the cytoplasm. dihydrofolate reductase (EC 1.5.1.3), encoded by HJ80_RS09415. MetaNetX MNXR2269.
- 7,8-Dihydrofolate + H+ + NADPH <=> NADP+ + 5,6,7,8-Tetrahydrofolate in the cytoplasm. Dihydrofolate Reductase (EC 1.5.1.3), encoded by 1001723.3.2788_12.peg. Rhea 15012; KEGG R00939; MetaNetX MNXR97401.
- ATP + L-glutamate + 5,6,7,8-Tetrahydrofolate => ADP + H+ + phosphate + Tetrahydrofolyl-[Glu](2) in the cytoplasm. TetrahydrofolateL-glutamate gamma-ligase (ADP-forming) (EC 6.3.2.17), encoded by 1001723.3.821_11_19.peg. MetaNetX MNXR82872.
- 2-Amino-4-hydroxy-6-hydroxymethyl-7,8-dihydropteridine diphosphate + 4-Aminobenzoate => Dihydropteroate + Diphosphate in the cytoplasm. dihydropteroate synthase (EC 2.5.1.15), encoded by 1001723.3.2049.peg. MetaNetX MNXR69004.
- 10-Formyltetrahydrofolate + ATP + 4 L-glutamate => 10-formyltetrahydrofolate-[Glu](5) + ADP + 3 H2O + H+ + phosphate in the cytoplasm. Folylpolyglutamate Synthetase (10Fthf) (EC 6.3.2.17), encoded by HJ80_RS18870 and HJ80_RS18870. MetaNetX MNXR81305.
- 7,8-dihydroneopterin 3-triphosphate(4-) + 3 H2O => Dihydroneopterin + 2 H+ + 3 phosphate in the cytoplasm. alkaline phosphatase (Dihydroneopterin) (EC 3.1.3.1), encoded by HJ80_RS14905. MetaNetX MNXR603.
- Dihydroneopterin => 2-Amino-4-hydroxy-6-hydroxymethyl-7,8-dihydropteridine + glycolaldehyde in the cytoplasm. dihydroneopterin aldolase (EC 4.1.2.25), encoded by 1001723.3.2050_7.peg. MetaNetX MNXR1567.
- 2-Amino-4-hydroxy-6-hydroxymethyl-7,8-dihydropteridine + ATP => 2-Amino-4-hydroxy-6-hydroxymethyl-7,8-dihydropteridine diphosphate + AMP + H+ in the cytoplasm. 2-amino-4-hydroxy-6-hydroxymethyldihydropteridine diphosphokinase (EC 2.7.6.3), encoded by 1001723.3.2051.peg. MetaNetX MNXR55638.
- meso-2,6-Diaminoheptanedioate + H2O + NADP+ <=> H+ + L-2-Amino-6-oxopimelate + NADPH + Ammonium in the cytoplasm. Meso-diaminopimelate D-dehydrogenase (EC 1.4.1.16), encoded by 1001723.3.375.peg or 1001723.3.651.peg. MetaNetX MNXR93769.
- 7,8-dihydroneopterin 3-triphosphate(4-) + H2O => Dihydroneopterin monophosphate + H+ + Diphosphate in the cytoplasm. Dihydroneopterin triphosphate pyrophosphatase (EC 3.6.1.-), no gene assigned. MetaNetX MNXR1717.
- Dihydroneopterin monophosphate + H2O => Dihydroneopterin + phosphate in the cytoplasm. Dihydroneopterin monophosphate dephosphorylase (EC 3.6.1.-), no gene assigned. MetaNetX MNXR1716.
- 5-formyltetrahydrofolate(2-) + ATP => ADP + 5,10-Methenyltetrahydrofolate + phosphate in the cytoplasm. 5-Formethyltetrahydrofolate Cyclo-Ligase (EC 6.3.3.2), encoded by HJ80_RS21330. Rhea 10491; KEGG R02301; MetaNetX MNXR99668.
- H2O + 5,10-Methenyltetrahydrofolate <=> 10-Formyltetrahydrofolate + H+ in the cytoplasm. Methenyltetrahydrofolate Cyclohydrolase (EC 3.5.4.9), encoded by HJ80_RS06200 and HJ80_RS06200. Rhea 23703; KEGG R01655; MetaNetX MNXR101748.
- 10-Formyltetrahydrofolate + H2O => Formate + H+ + 5,6,7,8-Tetrahydrofolate in the cytoplasm. formyltetrahydrofolate deformylase (EC 3.5.1.10), encoded by HJ80_RS20325. MetaNetX MNXR2317.
- 5,10-Methylenetetrahydrofolate + NADP+ <=> 5,10-Methenyltetrahydrofolate + NADPH in the cytoplasm. Methylenetetrahydrofolate Dehydrogenase (NADP) (EC 1.5.1.5), encoded by HJ80_RS06200 and HJ80_RS06200. Rhea 22815; KEGG R01220; MetaNetX MNXR101749.
- 5-Methyltetrahydrofolate + NADP+ <=> 2 H+ + 5,10-Methylenetetrahydrofolate + NADPH in the cytoplasm. methylenetetrahydrofolate reductase NADPH2 (EC 1.5.1.20), encoded by HJ80_RS17485. MetaNetX MNXR3645.
- GTP + H2O => Formamidopyrimidine nucleoside triphosphate in the cytoplasm. GTP 7, 8-8, 9-Dihydrolase (EC 3.5.4.16), encoded by HJ80_RS13000. MetaNetX MNXR2834.
- Formamidopyrimidine nucleoside triphosphate + H2O => 2,5-Diaminopyrimidine nucleoside triphosphate + Formate + H+ in the cytoplasm. Formamidopyrimidine Nucleoside Triphosphate 7, 8-8, 9-Dihydrolase (EC 3.5.4.16), encoded by HJ80_RS13000. MetaNetX MNXR85297.
- 2,5-Diaminopyrimidine nucleoside triphosphate => 2,5-Diamino-6-(5-triphosphoryl-3,4-trihydroxy-2-oxopentyl)- amino-4-oxopyrimidine in the cytoplasm. GTP 7, 8-8, 9-Dihydrolase (EC 3.5.4.16), encoded by HJ80_RS13000. MetaNetX MNXR74388.
- 7,8-dihydroneopterin 3-triphosphate(4-) + H2O => 2,5-Diamino-6-(5-triphosphoryl-3,4-trihydroxy-2-oxopentyl)- amino-4-oxopyrimidine in the cytoplasm. 2-Amino-4-Hydroxy-6- (Erythro-1, 2, 3-Trihydroxypropyl) Dihydropteridine Triphosphate 7, 8-8, 9-Dihydrolase (EC 3.5.4.16), encoded by HJ80_RS13000. MetaNetX MNXR74304.

Subsystem: Folate metabolism